A KEGG organism pathway
Organism: Sphingopyxis macrogoltabida EY-1 (Prokaryotes > Bacteria > Alphaproteobacteria > Sphingopyxis)
Derived from the reference map by orthology, which does not show that the pathway is active here.

[Genes]
  AN936_17745: hypothetical protein [K12340]
  AN936_03395: type II secretion system protein GspD [K02453]
  AN936_03390: type II secretion system protein C [K02452]
  AN936_03405: type II secretion system protein GspF [K02455]
  AN936_03410: type II secretion system protein GspG [K02456]
  AN936_03415: type II secretion system protein GspH [K02457]
  AN936_03420: type II secretion system protein GspI [K02458]
  AN936_03425: type II secretion system protein GspJ [K02459]
  AN936_03430: general secretion pathway protein GspK [K02460]
  AN936_03435: general secretion pathway protein GspL [K02461]
  AN936_03440: hypothetical protein [K02462]
  AN936_03400: type II secretion system protein GspE [K02454; EC 7.4.2.8]
  AN936_11675: preprotein translocase subunit SecD [K03072]
  AN936_11670: preprotein translocase subunit SecF [K03074]
  AN936_04620: preprotein translocase subunit SecE [K03073]
  AN936_07525: preprotein translocase subunit SecG [K03075]
  AN936_20755: preprotein translocase subunit SecY [K03076]
  AN936_11680: preprotein translocase subunit YajC [K03210]
  AN936_00080: preprotein translocase YidC [K03217]
  AN936_16010: preprotein translocase subunit SecA [K03070; EC 7.4.2.8]
  AN936_16460: signal recognition particle-docking protein FtsY [K03110]
  AN936_00035: preprotein translocase subunit SecB [K03071]
  AN936_16440: RNA-binding protein [K03106; EC 3.6.5.4]
  AN936_07325: preprotein translocase subunit TatA [K03116]
  AN936_07330: preprotein translocase subunit TatB [K03117]
  AN936_07335: MttB family protein [K03118]
  AN936_07095: hypothetical protein [K03194]
  AN936_24350: hypothetical protein [K03194]
  AN936_07090: hypothetical protein [K03197]
  AN936_24345: hypothetical protein [K03197]
  AN936_07085: type VI secretion protein [K03198]
  AN936_24340: type VI secretion protein [K03198]
  AN936_07075: hypothetical protein [K03200]
  AN936_24330: type IV secretion system protein VirB5 [K03200]
  AN936_07055: conjugal transfer protein [K03204]
  AN936_24305: conjugal transfer protein [K03204]
  AN936_07065: type IV secretion system protein VirB6 [K03201]
  AN936_24320: type IV secretion system protein VirB6 [K03201]
  AN936_07060: conjugal transfer protein TraJ [K03203]
  AN936_24310: conjugal transfer protein TraJ [K03203]
  AN936_07050: type IV secretion system protein VirB10 [K03195]
  AN936_24300: hypothetical protein [K03195]
  AN936_07080: transporter [K03199; EC 7.4.2.8]
  AN936_24335: transporter [K03199; EC 7.4.2.8]
  AN936_07045: type IV secretion system protein VirB11 [K03196; EC 7.4.2.8]
  AN936_24295: type IV secretion system protein VirB11 [K03196; EC 7.4.2.8]
  AN936_24290: conjugal transfer protein TraG [K03205; EC 7.4.2.8]

This pathway is Bacterial secretion system - Sphingopyxis macrogoltabida EY-1.
KEGG pathway smag03070
Class: Environmental Information Processing > Membrane transport
